One subsystem of 821.4637 (emmamglass/ProbioticsAndWomensHealth), a genome-scale metabolic model of Phocaeicola vulgatus: 7 reactions and 8 genes.
The model file names no subsystems; reactions are grouped by the subsystem or pathway that their identifiers have in BiGG, VMH, KEGG or MetaCyc, so a group may be only a fragment of its pathway.
The model names genes by KEGG entries, such as bvu:BVU_1877. These are probably homologs, not this organism's own genes.

- BIOT + ATP => Biotinyl-5-AMP + PPi in the cytosol. Biotin:CoA ligase (AMP-forming) (EC 6.2.1.11, 6.3.4.10, 6.3.4.11), encoded by bvu:BVU_1877.
- Apo-[carboxylase] + Biotinyl-5-AMP <=> Holo-[carboxylase] + AMP + 2 H+ in the cytosol. Biotinyl-5'-AMP:apo-[carboxylase] ligase (AMP-forming) (EC 6.3.4.10, 6.3.4.11, 6.3.4.15), encoded by bvu:BVU_1877.
- O-[S-(6-methoxycarbonylhexanoyl)pantetheine-4'-phosphoryl]-L-serine(1-) residue + H2O <=> 7-Hydroxy-7-oxoheptanoyl-[acyl-carrier protein] + Methanol in the cytosol. Pimelyl-[Acyl-Carrier Protein] Methyl Ester Hydrolase (EC 3.1.1.85), encoded by bvu:BVU_2781.
- Malonyl-CoA + S-Adenosyl-L-methionine <=> Malonyl-CoA methyl ester + S-Adenosyl-homocysteine in the cytosol. S-Adenosyl-L-Methionine:Malonyl-Coa O-Methyltransferase (EC 2.1.1.197), encoded by bvu:BVU_2782.
- Pimeloyl-CoA + L-Alanine + H+ <=> 8-Amino-7-oxononanoate + CoA + CO2 in the cytosol. 6-Carboxyhexanoyl-Coa:L-Alanine C-Carboxyhexanoyltransferase (Decarboxylating) (EC 2.3.1.47), encoded by bvu:BVU_3166 or bvu:BVU_2780.
- 8-Amino-7-oxononanoate + S-Adenosyl-L-methionine <=> S-Adenosyl-4-methylthio-2-oxobutanoate + 7-8-Diaminononanoate in the cytosol. 7,8-diaminonanoate transaminase (EC 2.6.1.62), encoded by bth:BT_1442 or bdo:EL88_07260.
- 7-8-Diaminononanoate + ATP + CO2 => Dethiobiotin + ADP + Phosphate + 3 H+ in the cytosol. 7,8-Diaminononanoate:carbon-dioxide cyclo-ligase (EC 6.3.3.3), encoded by bvu:BVU_2783.

Subsystem: Biotin metabolism